One subsystem of AGORA2 Prevotella baroniae DSM 16972 JCM 13447, a genome-scale metabolic model of Prevotella baroniae DSM 16972 JCM 13447, version 2.01: 11 reactions and 8 genes.
Reactions are grouped by the subsystem they have in other AGORA2 strains.

1. Erythrose 4-phosphate dehydrogenase, EC 1.2.1.72
   D-Erythrose 4-phosphate + H2O + NAD+ <=> 4-Phospho-D-erythronate + 2 H+ + NADH  (cytoplasm)
   Genes: K334_RS0101055

2. Pyridoxine biosynthesis glutamine amidotransferase, EC 2.4.2.-
   Glyceraldehyde 3-phosphate + L-glutamine + D-ribulose 5-phosphate(2-) => L-glutamate + 3 H2O + H+ + phosphate + Pyridoxal 5-phosphate  (cytoplasm)
   Genes: K334_RS0104310 or K334_RS0104315

3. O-Phospho-4-hydroxy-L-threonine:2-oxoglutarate aminotransferase, EC 2.6.1.52
   L-glutamate + 2-Oxo-3-hydroxy-4-phosphobutanoate <=> 2-Oxoglutarate + O-Phospho-4-hydroxy-L-threonine  (cytoplasm)
   Genes: K334_RS0103995

4. 4-Hydroxy-L-threonine synthase, EC 4.2.3.1
   H2O + O-Phospho-4-hydroxy-L-threonine => 4-Hydroxy-L-threonine + phosphate  (cytoplasm)
   Genes: K334_RS0103120

5. NAD-dependent threonine 4-phosphate dehydrogenase, EC 1.1.1.262
   NAD+ + O-Phospho-4-hydroxy-L-threonine <=> 2-Amino-3-oxo-4-phosphonooxybutyrate + H+ + NADH  (cytoplasm)
   Genes: K334_RS13735

6. Pyridoxamine Kinase, EC 2.7.1.35
   ATP + Pyridoxamine => ADP + H+ + Pyridoxamine 5-phosphate  (cytoplasm)
   Genes: K334_RS0102600

7. Pyridoxamine 5-Phosphate Oxidase, EC 1.4.3.5
   H2O + O2 + Pyridoxamine 5-phosphate => Hydrogen peroxide + Ammonium + Pyridoxal 5-phosphate  (cytoplasm)
   Genes: K334_RS0108390

8. Pyridoxal Kinase, EC 2.7.1.35
   ATP + Pyridoxal => ADP + H+ + Pyridoxal 5-phosphate  (cytoplasm)
   Genes: K334_RS0102600

9. Pyridoxine Kinase, EC 2.7.1.35
   ATP + Pyridoxine => ADP + H+ + Pyridoxine 5-phosphate  (cytoplasm)
   Genes: K334_RS0102600

10. Pyridoxine 5-Phosphate Oxidase, EC 1.4.3.5
   O2 + Pyridoxine 5-phosphate => Hydrogen peroxide + Pyridoxal 5-phosphate  (cytoplasm)
   Genes: K334_RS0108390

11. pyridoxine 5-phosphate oxidase (anaerboic, EC 1.4.3.5
   NAD+ + Pyridoxine 5-phosphate => H+ + NADH + Pyridoxal 5-phosphate  (cytoplasm)

Genes: K334_RS0103120, K334_RS0101055, K334_RS0103995, K334_RS0108390, K334_RS13735, K334_RS0104310, K334_RS0104315, K334_RS0102600

Subsystem: Vitamin B6 metabolism